Lysine biosynthesis in Bacteroides sp. CAG:1060_57_27
Subsystem of 1896975.0 (lanl/friendlyNets), a genome-scale metabolic model of Bacteroides sp. CAG:1060_57_27. It holds 12 reactions and 8 genes.
The model file names no subsystems; reactions are grouped by the subsystem or pathway that their identifiers have in BiGG, VMH, KEGG or MetaCyc, so a group may be only a fragment of its pathway.

- Pyruvate + L-Aspartate4-semialdehyde <-> (2S,4S)-4-Hydroxy-2,3,4,5-tetrahydrodipicolinate + H2O + H+ in the cytosol. L-aspartate-4-semialdehyde hydro-lyase [adding pyruvate and cyclizing; (2S,4S)-4-hydroxy-2,3,4,5-tetrahydrodipicolinate-forming] (EC 4.3.3.7), encoded by OKZ03841.1.
- H2O + NADP + tetrahydrodipicolinate <-> NADPH + H+ + (2S,4S)-4-Hydroxy-2,3,4,5-tetrahydrodipicolinate in the cytosol. 2,3,4,5-tetrahydrodipicolinate:NADP+ 4-oxidoreductase, encoded by OKZ03842.1.
- H2O + NAD + tetrahydrodipicolinate <-> NADH + H+ + (2S,4S)-4-Hydroxy-2,3,4,5-tetrahydrodipicolinate in the cytosol. 2,3,4,5-tetrahydrodipicolinate:NAD+ 4-oxidoreductase (EC 1.17.1.8), encoded by OKZ03842.1.
- L-2-Amino-6-oxopimelate -> H2O + H+ + tetrahydrodipicolinate in the cytosol. rxn03012 (EC 3.5.99.-), no gene assigned.
- Succinyl-CoA + tetrahydrodipicolinate + H2O -> N-Succinyl-L-2-amino-6-oxopimelate + CoA in the cytosol. Succinyl-CoA:2,3,4,5-tetrahydropyridine-2,6-dicarboxylate N-succinyltransferase (EC 2.3.1.117), encoded by OKZ03840.1.
- L-Glutamate + N-Succinyl-L-2-amino-6-oxopimelate -> N-Succinyl-L-2,6-diaminopimelate + 2-Oxoglutarate in the cytosol. N-Succinyl-L-2,6-diaminoheptanedioate:2-oxoglutarate amino-transferase (EC 2.6.1.17), no gene assigned.
- H2O + N-Succinyl-L-2,6-diaminopimelate -> Succinate + LL-2,6-Diaminopimelate in the cytosol. N-Succinyl-LL-2,6-diaminoheptanedioate amidohydrolase (EC 3.5.1.18), no gene assigned.
- LL-2,6-Diaminopimelate <-> meso-2,6-Diaminopimelate in the cytosol. LL-2,6-Diaminoheptanedioate 2-epimerase (EC 5.1.1.7), encoded by OKZ03839.1.
- UDP-N-acetylmuramoyl-L-alanyl-D-glutamate + ATP + meso-2,6-Diaminopimelate -> ADP + Phosphate + H+ + UDP-N-acetylmuramoyl-L-alanyl-D-gamma-glutamyl-meso-2-6-diaminopimelate in the cytosol. UDP-N-acetylmuramoyl-L-alanyl-D-glutamate:(L)-meso-2,6-diaminoheptanedioate gamma-ligase (ADP-forming) (EC 6.3.2.13), encoded by OKZ02829.1.
- ATP + Ala-Ala + UDP-N-acetylmuramoyl-L-alanyl-D-gamma-glutamyl-meso-2-6-diaminopimelate -> ADP + Phosphate + H+ + UDP-N-acetylmuramoyl-L-alanyl-D-glutamyl-6-carboxy-L-lysyl-D-alanyl- D-alanine in the cytosol. UDP-N-acetylmuramoyl-L-alanyl-D-glutamyl-meso-2,6-diaminoheptanedioate:D-alanyl-D-alanine ligase(ADP-forming) (EC 6.3.2.10, 6.3.2.15), encoded by OKZ02193.1 or OKZ01365.1.
- H+ + meso-2,6-Diaminopimelate -> L-Lysine + CO2 in the cytosol. meso-2,6-diaminoheptanedioate carboxy-lyase (L-lysine-forming) (EC 4.1.1.20), encoded by OKZ01380.1.
- NADP + tetrahydrodipicolinate <-> NADPH + H+ + Dihydrodipicolinate in the cytosol. 2,3,4,5-Tetrahydrodipicolinate:NADP+ oxidoreductase (EC 1.3.1.26), encoded by OKZ03842.1.